De Novo Triacylglycerol Biosynthesis TG(14:0/14:1(9Z)/18:3(9Z,12Z,15Z)) (SMP0072690, PW073706)

Organism: Bos taurus
Category: Metabolic
Propagated by homology from PW017279

Summary
A triglyceride (TG, triacylglycerol, TAG, or triacylglyceride) is an ester derived from glycerol and three fatty acids. Triglycerides are the main constituents of body fat in humans and other animals, as well as vegetable fat. They are also present in the blood to enable the bidirectional transference of adipose fat and blood glucose from the liver, and are a major component of human skin oils (Wikipedia). De novo biosynthesis of triglycerides is also known as the phosphatidic acid pathway, and it is mainly associated with the liver and adipose tissue. All membrane-localized enzymes are coloured dark green in the image. First, dihydroxyacetone phosphate (or glycerone phosphate) from glycolysis is used by the cytosolic enzyme glycerol-3-phosphate dehydrogenase [NAD(+)] to synthesize sn-glycerol 3-phosphate. Second, the mitochondrial outer membrane enzyme glycerol-3-phosphate acyltransferase esterifies an acyl-group to the sn-1 position of sn-glycerol 3-phosphate to form 1-acyl-sn-glycerol 3-phosphate (lysophosphatidic acid or LPA). The next three steps are localized to the endoplasmic reticulum membrane. The enzyme 1-acyl-sn-glycerol-3-phosphate acyltransferase converts LPA into phosphatidic acid (1,2-diacyl-sn-glycerol 3-phosphate) by esterifying an acyl-group to the sn-2 position of the glycerol backbone. Next, magnesium-dependent phosphatidate phosphatase catalyzes the conversion of phosphatidic acid into diacylglycerol. Last, the enzyme diacylglycerol O-acyltransferase synthesizes triacylglycerol from diacylglycerol and a fatty acyl-CoA.

Proteins
Glycerol-3-phosphate dehydrogenase [NAD(+)], cytoplasmic (GPD1, Q5EA88); Dihydroxyacetone phosphate acyltransferase (GNPAT, A4IF87); Lipin 1 (LPIN1, E1BPE8); Diacylglycerol O-acyltransferase 1 (DGAT1, Q8MK44); 1-acyl-sn-glycerol-3-phosphate acyltransferase alpha (AGPAT1, Q95JH2)

Metabolites
Coenzyme A; DG(14:0/14:1(9Z)/0:0); Dihydroxyacetone phosphate; Glycerol 3-phosphate; Hydrogen Ion; LPA(14:0/0:0); Myristoleoyl-CoA; NAD; NADH; PA(14:0/14:1(9Z)); Phosphate; TG(14:0/14:1(9Z)/18:3(9Z,12Z,15Z)); Tetradecanoyl-CoA; Water; alpha-Linolenoyl-CoA

Steps
1. NADH + Dihydroxyacetone phosphate + Hydrogen Ion => NAD + Glycerol 3-phosphate; catalysed by Glycerol-3-phosphate dehydrogenase [NAD(+)], cytoplasmic (GPD1)
2. Tetradecanoyl-CoA + Glycerol 3-phosphate => Coenzyme A + LPA(14:0/0:0); catalysed by Dihydroxyacetone phosphate acyltransferase (GNPAT)
3. Transport: LPA(14:0/0:0) [Mitochondrial Outer Membrane] => LPA(14:0/0:0) [Endoplasmic Reticulum Membrane]
4. LPA(14:0/0:0) + Myristoleoyl-CoA => Coenzyme A + PA(14:0/14:1(9Z)); catalysed by 1-acyl-sn-glycerol-3-phosphate acyltransferase alpha (AGPAT1)
5. PA(14:0/14:1(9Z)) + Water => DG(14:0/14:1(9Z)/0:0) + Phosphate; catalysed by Lipin 1 (LPIN1)
6. alpha-Linolenoyl-CoA + DG(14:0/14:1(9Z)/0:0) => Coenzyme A + TG(14:0/14:1(9Z)/18:3(9Z,12Z,15Z)); catalysed by Diacylglycerol O-acyltransferase 1 (DGAT1)

Linked pathways
Glycolysis via Dihydroxyacetone phosphate

References
PMID 8944226